De Novo Triacylglycerol Biosynthesis TG(a-21:0/13:0/i-22:0) (SMP0110410, PW111453)

Organism: Bos taurus
Category: Metabolic

Summary
A triglyceride (TG, triacylglycerol, TAG, or triacylglyceride) is an ester derived from glycerol and three fatty acids. Triglycerides are the main constituents of body fat in humans and other animals, as well as vegetable fat. They are also present in the blood to enable the bidirectional transference of adipose fat and blood glucose from the liver, and are a major component of human skin oils (Wikipedia). De novo biosynthesis of triglycerides is also known as the phosphatidic acid pathway, and it is mainly associated with the liver and adipose tissue. All membrane-localized enzymes are coloured dark green in the image. First, dihydroxyacetone phosphate (or glycerone phosphate) from glycolysis is used by the cytosolic enzyme glycerol-3-phosphate dehydrogenase [NAD(+)] to synthesize sn-glycerol 3-phosphate. Second, the mitochondrial outer membrane enzyme glycerol-3-phosphate acyltransferase esterifies an acyl-group to the sn-1 position of sn-glycerol 3-phosphate to form 1-acyl-sn-glycerol 3-phosphate (lysophosphatidic acid or LPA). The next three steps are localized to the endoplasmic reticulum membrane. The enzyme 1-acyl-sn-glycerol-3-phosphate acyltransferase converts LPA into phosphatidic acid (1,2-diacyl-sn-glycerol 3-phosphate) by esterifying an acyl-group to the sn-2 position of the glycerol backbone. Next, magnesium-dependent phosphatidate phosphatase catalyzes the conversion of phosphatidic acid into diacylglycerol. Last, the enzyme diacylglycerol O-acyltransferase synthesizes triacylglycerol from diacylglycerol and a fatty acyl-CoA.

Reactions
1. NADH + Dihydroxyacetone phosphate + Hydrogen Ion => NAD + Glycerol 3-phosphate; enzyme: Glycerol-3-phosphate dehydrogenase [NAD(+)], cytoplasmic (GPD1)
2. Anteisoheneicosanoyl-CoA + Glycerol 3-phosphate => Coenzyme A + LPA(a-21:0/0:0); enzyme: Dihydroxyacetone phosphate acyltransferase (GNPAT)
3. Transport: LPA(a-21:0/0:0) [Mitochondrial Outer Membrane] => LPA(a-21:0/0:0) [Endoplasmic Reticulum Membrane]
4. Tridecanoyl-CoA + LPA(a-21:0/0:0) => Coenzyme A + PA(a-21:0/13:0); enzyme: 1-acyl-sn-glycerol-3-phosphate acyltransferase alpha (AGPAT1)
5. PA(a-21:0/13:0) + Water => DG(a-21:0/13:0/0:0) + Phosphate; enzyme: Lipin 1 (LPIN1)
6. DG(a-21:0/13:0/0:0) + Isodocosanoyl-CoA => Coenzyme A + TG(a-21:0/13:0/i-22:0); enzyme: Diacylglycerol O-acyltransferase 1 (DGAT1)

Linked pathways
Glycolysis via Dihydroxyacetone phosphate

Proteins
Glycerol-3-phosphate dehydrogenase [NAD(+)], cytoplasmic (GPD1, Q5EA88); Dihydroxyacetone phosphate acyltransferase (GNPAT, A4IF87); Lipin 1 (LPIN1, E1BPE8); Diacylglycerol O-acyltransferase 1 (DGAT1, Q8MK44); 1-acyl-sn-glycerol-3-phosphate acyltransferase alpha (AGPAT1, Q95JH2)

Metabolites
Anteisoheneicosanoyl-CoA; Coenzyme A; DG(a-21:0/13:0/0:0); Dihydroxyacetone phosphate; Glycerol 3-phosphate; Hydrogen Ion; Isodocosanoyl-CoA; LPA(a-21:0/0:0); NAD; NADH; PA(a-21:0/13:0); Phosphate; TG(a-21:0/13:0/i-22:0); Tridecanoyl-CoA; Water